Arginine and proline metabolism in an organism or community that the file does not name
Subsystem of SRR9275304.asm1 (Gibbons-Lab/2021_microbiome_course_data), a genome-scale metabolic model of an organism or community that the file does not name. It holds 33 reactions and 21 genes.
The model file names no subsystems; reactions are grouped by the subsystem or pathway that their identifiers have in BiGG, VMH, KEGG or MetaCyc, so a group may be only a fragment of its pathway.

1. Acetylornithine deacetylase, EC 3.5.1.14, 3.5.1.16
   N2-Acetyl-L-ornithine + H2O => Acetate + Ornithine  (cytosol)
   Genes: k141_38_94

2. Ornithine carbamoyltransferase, EC 2.1.3.3
   Carbamoyl phosphate + Ornithine <=> L-Citrulline + H+ + Phosphate  (cytosol)
   Genes: k141_38_97

3. Argininosuccinate synthase, EC 6.3.4.5
   L-Aspartate + ATP + L-Citrulline => AMP + N(omega)-(L-Arginino)succinate + H+ + Diphosphate  (cytosol)
   Genes: k141_38_100 or k141_38_99

4. Argininosuccinate lyase, EC 4.3.2.1
   N(omega)-(L-Arginino)succinate <=> L-Arginine + Fumarate  (cytosol)
   Genes: k141_37_91 or k141_38_100 or k141_38_99

5. L Arginine pyruvate transaminase, EC 2.6.1.84
   L-Arginine + Pyruvate <=> 2-Oxoarginine + L-Alanine  (cytosol)
   Genes: k141_1_20

6. Ornithine transaminase, EC 2.6.1.13
   2-Oxoglutarate + Ornithine <=> L-Glutamate 5-semialdehyde + L-Glutamate  (cytosol)
   Genes: k141_38_96

7. L-glutamate 5-semialdehyde dehydratase (spontaneous)
   L-Glutamate 5-semialdehyde => 1-Pyrroline-5-carboxylate + H2O + H+  (cytosol)
   Genes: none (spontaneous)

8. Pyrroline-5-carboxylate reductase, EC 1.5.1.2
   1-Pyrroline-5-carboxylate + 2 H+ + NADPH => NADP+ + L-Proline  (cytosol)
   Genes: k141_26_3

9. Pyrroline-5-carboxylate reductase(nadh), EC 1.5.1.2, 1.5.99.8
   1-Pyrroline-5-carboxylate + 2 H+ + NADH => NAD+ + L-Proline  (cytosol)
   Genes: k141_26_3

10. N-acetylglutamate synthase, EC 2.3.1.1
   Acetyl-CoA + L-Glutamate => N-Acetyl-L-glutamate + CoA + H+  (cytosol)
   Genes: k141_37_59 or k141_38_94

11. Acetylglutamate kinase, EC 2.7.2.8
   N-Acetyl-L-glutamate + ATP => N-Acetyl-L-glutamyl 5-phosphate + ADP  (cytosol)
   Genes: k141_38_95

12. N-acetyl-g-glutamyl-phosphate reductase, EC 1.2.1.38
   N-Acetyl-L-glutamate 5-semialdehyde + NADP+ + Phosphate <=> N-Acetyl-L-glutamyl 5-phosphate + H+ + NADPH  (cytosol)
   Genes: k141_38_93

13. Acetylornithine transaminase, EC 2.6.1.11
   N2-Acetyl-L-ornithine + 2-Oxoglutarate <=> N-Acetyl-L-glutamate 5-semialdehyde + L-Glutamate  (cytosol)
   Genes: k141_38_96

14. Glutamate 5-kinase, EC 2.7.2.11
   ATP + L-Glutamate => ADP + L-Glutamate 5-phosphate  (cytosol)
   Genes: k141_25_39 or k141_38_125

15. Glutamate-5-semialdehyde dehydrogenase, EC 1.2.1.41
   L-Glutamate 5-phosphate + H+ + NADPH => L-Glutamate 5-semialdehyde + NADP+ + Phosphate  (cytosol)
   Genes: k141_38_125

16. Glutamate 5 semialdehyde dehydrogenase, EC 1.2.1.41
   L-Glutamate 5-phosphate + H+ + NADH => L-Glutamate 5-semialdehyde + NAD+ + Phosphate  (cytosol)
   Genes: k141_38_125

17. Adenosylmethionine decarboxylase, EC 4.1.1.50
   S-Adenosyl-L-methionine + H+ => S-Adenosylmethioninamine + CO2  (cytosol)

18. Spermidine synthase, EC 2.5.1.16
   S-Adenosylmethioninamine + Putrescine => 5-Methylthioadenosine + H+ + Spermidine  (cytosol)

19. Methylthioadenosine nucleosidase, EC 3.2.2.16, 3.2.2.9
   5-Methylthioadenosine + H2O => 5-Methylthio-D-ribose + Adenine  (cytosol)
   Genes: k141_69_34

20. 5-methylthioribose kinase, EC 2.7.1.100
   5-Methylthio-D-ribose + ATP => 5-Methylthio-5-deoxy-D-ribose 1-phosphate + ADP + H+  (cytosol)

21. 5-methylthioribose-1-phosphate isomerase, EC 5.3.1.23
   5-Methylthio-5-deoxy-D-ribose 1-phosphate <=> 5-Methylthio-5-deoxy-D-ribulose 1-phosphate  (cytosol)

22. 5-Methylthio-5-deoxy-D-ribulose 1-phosphate dehydratase, EC 4.2.1.109
   5-Methylthio-5-deoxy-D-ribulose 1-phosphate => 2,3-diketo-5-methylthio-1-phosphopentane + H2O  (cytosol)

23. Carbamoyl-phosphate synthase (glutamine-hydrolysing), EC 6.3.5.5
   2 ATP + L-Glutamine + H2O + Bicarbonate => 2 ADP + Carbamoyl phosphate + L-Glutamate + 2 H+ + Phosphate  (cytosol)
   Genes: k141_37_170 or k141_37_171 or k141_70_45 or (k141_37_170 and k141_37_171)

24. Putrescine Transaminase, EC 2.6.1.29, 2.6.1.82
   2-Oxoglutarate + Putrescine => 4-Aminobutanal + L-Glutamate  (cytosol)
   Genes: k141_1_14

25. Aminobutyraldehyde dehydrogenase, EC 1.2.1.-, 1.2.1.19, 1.2.1.3
   4-Aminobutanal + H2O + NAD+ => 4-Aminobutanoate + 2 H+ + NADH  (cytosol)
   Genes: k141_38_31

26. 4-aminobutyrate transaminase, EC 2.6.1.19
   4-Aminobutanoate + 2-Oxoglutarate => L-Glutamate + Succinic semialdehyde  (cytosol)
   Genes: k141_1_14 or k141_38_96

27. Succinate-semialdehyde dehydrogenase (NAD), EC 1.2.1.16, 1.2.1.24
   H2O + NAD+ + Succinic semialdehyde => 2 H+ + NADH + Succinate  (cytosol)
   Genes: k141_38_31 or k141_53_59

28. Succinate-semialdehyde dehydrogenase (NADP), EC 1.2.1.16, 1.2.1.79
   H2O + NADP+ + Succinic semialdehyde => 2 H+ + NADPH + Succinate  (cytosol)
   Genes: k141_38_31 or k141_53_59

29. L erythro 4 Hydroxyglutamate2 oxoglutarate aminotransferase, EC 2.6.1.23
   2-Oxoglutarate + L erythro 4 Hydroxyglutamate => 4 Hydroxy 2 oxoglutarate + L-Glutamate  (cytosol)
   Genes: k141_25_40

30. L hydroxyproline reductase  NAD, EC 1.5.1.12, 1.5.1.2
   L 1 Pyrroline 3 hydroxy 5 carboxylate + 2 H+ + NADH => Trans 4 Hydroxy L proline + NAD+  (cytosol)
   Genes: k141_26_3

31. L hydroxyproline reductase  NADP, EC 1.5.1.12, 1.5.1.2
   L 1 Pyrroline 3 hydroxy 5 carboxylate + 2 H+ + NADPH <=> Trans 4 Hydroxy L proline + NADP+  (cytosol)
   Genes: k141_26_3

32. Trans-4-Hydroxy-L-proline:NAD+ 5-oxidoreductase Arginine and proline metabolism EC:1.5.1.2, EC 1.5.1.12
   Trans 4 Hydroxy L proline + NAD+ <=> L 1 Pyrroline 3 hydroxy 5 carboxylate + 2 H+ + NADH  (cytosol)
   Genes: k141_26_3

33. L-1-pyrroline-3-hydroxy-5-carboxylate dehydrogenase, EC 1.2.1.88, 1.5.1.12
   L 1 Pyrroline 3 hydroxy 5 carboxylate + 2 H2O + NAD+ => L erythro 4 Hydroxyglutamate + H+ + NADH  (cytosol)

Genes: k141_1_14, k141_38_96, k141_38_31, k141_38_95, k141_37_59, k141_38_94, k141_38_93, k141_37_91, k141_38_100, k141_38_99, k141_1_20, k141_37_170, k141_37_171, k141_70_45, k141_25_40, k141_38_125, k141_25_39, k141_26_3, k141_69_34, k141_38_97, k141_53_59